One subsystem of AGORA2 Lysinibacillus sphaericus C3 41, a genome-scale metabolic model of Lysinibacillus sphaericus C3 41, version 2.01: 58 reactions and 33 genes.
Reactions are grouped by the subsystem they have in other AGORA2 strains.

reaction | equation | compartment | EC | gene rule | PMID
R07384 | CMP + 2 proton + Plasmenylethanolamine ⇌ 1-Alkenyl-2-acylglycerol + CDP-ethanolamine(1-) | cytoplasm | - | g.1506.peg.508 or g.1506.peg.313 | -
CDP-glycerol polyglycerophosphate glycerophosphotransferase | N-Acetyl-beta-D-mannosaminyl-1,4-N-acetyl-D- glucosaminyldiphosphoundecaprenol + 45 CDPglycerol ⇌ 45 CMP + 45 proton + Prenol-45n teichoic acid | cytoplasm | - | - | -
D-alanine-polyphosphoribitol ligase | 45 D-alanine + 45 ATP + Prenol-45n teichoic acid → 45 AMP + 45 Water + 45 Diphosphate + Prenol-45n teichoic acid-alanine substituted | cytoplasm | - | g.1506.peg.4430 and g.1506.peg.4300 and g.1506.peg.4341 and (g.1506.peg.4746 or g.1506.peg.2128 or g.1506.peg.771) | -
Teichoic acid D-alanine substituted export | Peptidoglycan polymer (n-1 subunits) + Prenol-45n teichoic acid-alanine substituted ⇌ glycerol teichoic acid (n=45), linked, D-ala substituted + Undecaprenyl phosphate | cytoplasm | - | - | -
UDP-N-acetylglucosamine:undecaprenylphosphate N-acetylglucosamine -1-phosphate transferase | UDP-N-acetyl-alpha-D-glucosamine(2-) + Undecaprenyl phosphate → UMP + Undecaprenyl diphospho N-acetyl-glucosamine | cytoplasm | 2.7.8.33 | g.1506.peg.509 | -
Minor teichoic acid synthesis (n=30) | Water + 30 UDP-N-acetyl-D-galactosamine(2-) + 30 UDPglucose ⇌ minor teichoic acid (acetylgalactosamine glucose phosphate, n=30) + 30 UDP + 30 UMP | cytoplasm | - | - | -
phospho-N-acetylmuramoyl-pentapeptide-transferase (gamma-glutamate) | UDP-N-acetylmuramoyl-L-alanyl-gamma-D-glutamyl-L-lysyl-D-alanyl-D-alanine + Undecaprenyl phosphate → Undecaprenyl-diphospho-N-acetylmuramoyl-L-alanyl-gamma-D-glutamyl-L-lysyl-D-alanyl-D-alanine + UMP | cytoplasm | 2.7.8.13 | g.1506.peg.313 or g.1506.peg.508 | -
UDP-N-acetylglucosamine-N-acetylmuramyl-(pentapeptide)pyrophosphoryl-undecaprenol N-acetylglucosamine transferase | Undecaprenyl-diphospho-N-acetylmuramoyl-L-alanyl-gamma-D-glutamyl-L-lysyl-D-alanyl-D-alanine + UDP-N-acetyl-alpha-D-glucosamine(2-) → proton + Undecaprenyl-diphospho-N-acetylmuramoyl-(N-acetylglucosamine)-L-alanyl-gamma-D-glutamyl-L-lysyl-D-alanyl-D-alanine + UDP | cytoplasm | 2.4.1.227 | g.1506.peg.2282 | -
glutamine synthetase (uaaGgla) | ATP + Ammonium + Undecaprenyl-diphospho-N-acetylmuramoyl-(N-acetylglucosamine)-L-alanyl-gamma-D-glutamyl-L-lysyl-D-alanyl-D-alanine → ADP + proton + hydrogenphosphate + Undecaprenyl-diphospho-N-acetylmuramoyl-(N-acetylglucosamine)-L-alanyl-D-isoglutaminyl-L-lysyl-D-alanyl-D-alanine | cytoplasm | 6.3.1.2 | g.1506.peg.748 or g.1506.peg.17 or g.1506.peg.300 | -
phospho-N-acetylmuramoyl-pentapeptide-transferase (meso-2,6-diaminopimelate) | Undecaprenyl phosphate + UDP-N-acetylmuramoyl-L-alanyl-D-glutamyl-meso-2,6-diaminopimeloyl-D-alanyl-D-alanine → Undecaprenyl-diphospho-N-acetylmuramoyl-L-alanyl-D-glutamyl-meso-2,6-diaminopimeloyl-D-alanyl-D-alanine + UMP | cytoplasm | 2.7.8.13 | g.1506.peg.313 or g.1506.peg.508 | -
UDP-N-acetylglucosamine-N-acetylmuramyl-(pentapeptide)pyrophosphoryl-undecaprenol N-acetylglucosamine transferase | UDP-N-acetyl-alpha-D-glucosamine(2-) + Undecaprenyl-diphospho-N-acetylmuramoyl-L-alanyl-D-glutamyl-meso-2,6-diaminopimeloyl-D-alanyl-D-alanine → proton + Undecaprenyl-diphospho-N-acetylmuramoyl-(N-acetylglucosamine)-L-ala-D-glu-meso-2,6-diaminopimeloyl-D-ala-D-ala + UDP | cytoplasm | 2.4.1.227 | g.1506.peg.2282 | -
glutamine synthetase (uaagmda) | ATP + Ammonium + Undecaprenyl-diphospho-N-acetylmuramoyl-(N-acetylglucosamine)-L-ala-D-glu-meso-2,6-diaminopimeloyl-D-ala-D-ala → ADP + proton + hydrogenphosphate + Undecaprenyl-diphospho-N-acetylmuramoyl-(N-acetylglucosamine)-L-alanyl-D-glutaminyl-meso-2,6-diaminopimeloyl-D-alanyl-D-alanine | cytoplasm | 6.3.1.2 | g.1506.peg.17 or g.1506.peg.300 or g.1506.peg.748 | -
Peptidoglycan subunit synthesis | Peptidoglycan polymer (n-1 subunits) + proton + Undecaprenyl-diphospho-N-acetylmuramoyl-(N-acetylglucosamine)-L-ala-D-glu-meso-2,6-diaminopimeloyl-D-ala-D-ala → Peptidoglycan polymer (n subunits) + Carbon dioxide + Undecaprenyl diphosphate | cytoplasm | - | g.1506.peg.180 or g.1506.peg.1914 or g.1506.peg.4411 or g.1506.peg.3866 | -
undecaprenyl-diphosphatase | Water + Undecaprenyl diphosphate → proton + hydrogenphosphate + Undecaprenyl phosphate | cytoplasm | 3.6.1.27 | g.1506.peg.2079 or g.1506.peg.4455 | -
Teichoic acid glucose substituted export | Peptidoglycan polymer (n-1 subunits) + Prenol-45n teichoic acid-glucose substituted ⇌ glycerol teichoic acid (n=45), linked, glucose substituted + Undecaprenyl phosphate | cytoplasm | - | - | -
Teichoic acid unsubstituted export | Peptidoglycan polymer (n-1 subunits) + Prenol-45n teichoic acid ⇌ glycerol teichoic acid (n=45), linked, unsubstituted + Undecaprenyl phosphate | cytoplasm | - | - | -
Polyglycerol-phosphate alpha-glucosyltransferase | Prenol-45n teichoic acid + 45 UDPglucose ⇌ 45 proton + Prenol-45n teichoic acid-glucose substituted + 45 UDP | cytoplasm | - | - | -
Ethanolamine ammonia-lyase | Ethanolamine → Acetaldehyde + Ammonium | cytoplasm | 4.3.1.7 | g.1506.peg.1740 or g.1506.peg.1586 or g.1506.peg.2670 | -
glucosamine-1-phosphate N-acetyltransferase | Acetyl-CoA + D-Glucosamine 1-phosphate → N-Acetyl-D-glucosamine 1-phosphate + Coenzyme A + proton | cytoplasm | 2.3.1.157 | 444177.5.peg.227 | -
glutamine synthetase (uaaAgld) | ATP + Ammonium + Undecaprenyl-diphospho-N-acetylmuramoyl-(N-acetylglucosamine)-L-alanyl-D-glutamyl-L-lysyl-D-alanyl-D-alanine → ADP + proton + hydrogenphosphate + Undecaprenyl-diphospho-N-acetylmuramoyl-(N-acetylglucosamine)-L-alanyl-D-glutaminyl-L-lysyl-D-alanyl-D-alanine | cytoplasm | 6.3.1.2 | g.1506.peg.748 or g.1506.peg.17 or g.1506.peg.300 | -
Hexadecanoyl(palmitoyl)-glycerol-3-phosphate O-acyltransferase | Glycerol 3-phosphate + fa6coa,Iso-C16:0 CoA Isohexadecanoyl-CoA ⇌ 1-hexadecanoyl-sn-glycerol 3-phosphate + Coenzyme A | cytoplasm | - | g.1506.peg.591 and (g.1506.peg.4827 or g.1506.peg.2702) | -
isoheptadecanoyl-UDP-glucosyltransferase (monoglucosyl) | 1,2-Diisoheptadecanoyl-sn-glycerol + UDPglucose ⇌ proton + Monoglucosyl-1,2 diisoheptadecanoylglycerol + UDP | cytoplasm | - | - | -
isoheptadecanoyl-UDP-glucosyltransferase (diglucosyl) | Monoglucosyl-1,2 diisoheptadecanoylglycerol + UDPglucose ⇌ Diglucosyl-1,2 diisoheptadecanoylglycerol + proton + UDP | cytoplasm | - | - | -
isoheptadecanoyl-lipoteichoic acid synthesis (n=24), linked, unsubstituted | 24 CDPglycerol + Diglucosyl-1,2 diisoheptadecanoylglycerol ⇌ 24 CMP + 24 proton + Isoheptadecanoyllipoteichoic acid (n=24), linked, unsubstituted | cytoplasm | 2.7.8.12 | - | -
Isoheptadecanoyl-lipoteichoic acid synthesis n=24 linked glucose substituted | Isoheptadecanoyllipoteichoic acid (n=24), linked, unsubstituted + 24 UDPglucose ⇌ 24 proton + Isoheptadecanoyllipoteichoic acid (n=24), linked, glucose substituted + 24 UDP | cytoplasm | - | - | -
Isoheptadecanoyl-lipoteichoic acid synthesis n=24 unlinked D-alanine substituted | 24 D-alanine + 24 ATP + Isoheptadecanoyllipoteichoic acid (n=24), linked, unsubstituted → 24 AMP + 24 Water + Isoheptadecanoyllipoteichoic acid (n=24), linked, D-alanine substituted + 24 Diphosphate | cytoplasm | - | g.1506.peg.4300 | -
isoheptadecanoyl-lipoteichoic acid synthesis (n=24), linked, N-acetylglucosamine substituted | Isoheptadecanoyllipoteichoic acid (n=24), linked, unsubstituted + 24 UDP-N-acetyl-alpha-D-glucosamine(2-) ⇌ 24 proton + Isoheptadecanoyllipoteichoic acid (n=24), linked, N-acetyl-D-glucosamine + 24 UDP | cytoplasm | 2.7.8.- | g.1506.peg.509 | -
phosphoglucosamine mutase | D-Glucosamine 1-phosphate ⇌ D-Glucosamine 6-phosphate | cytoplasm | 5.4.2.10 | 444177.5.peg.4642 | -
Stearoyl-glycerol-3-phosphate O-acyltransferase | Glycerol 3-phosphate + Stearoyl-CoA (n-C18:0CoA) → 1-octadecanoyl-sn-glycerol 3-phosphate + Coenzyme A | cytoplasm | - | (g.1506.peg.4827 or g.1506.peg.2702) and g.1506.peg.591 | -
Stearoyl-UDP-glucosyltransferase monoglucosyl | 1,2-Diacyl-sn-glycerol (dioctadecanoyl, n-C18:0) + UDPglucose → proton + Monoglucosyl-1,2 distearoylglycerol + UDP | cytoplasm | - | - | -
Stearoyl-UDP-glucosyltransferase diglucosyl | Monoglucosyl-1,2 distearoylglycerol + UDPglucose → Diglucosyl-1,2 distearoylglycerol + proton + UDP | cytoplasm | - | - | -
stearoyl-lipoteichoic acid synthesis (n=24), linked, unsubstituted | 24 CDPglycerol + Diglucosyl-1,2 distearoylglycerol ⇌ 24 CMP + 24 proton + Stearoyllipoteichoic acid (n=24), linked, unsubstituted | cytoplasm | 2.7.8.12 | - | -
Stearoyl-lipoteichoic acsd synthesis n=24 linked glucose substituted | Stearoyllipoteichoic acid (n=24), linked, unsubstituted + 24 UDPglucose ⇌ 24 proton + Stearoyllipoteichoic acid (n=24), linked, glucose substituted + 24 UDP | cytoplasm | - | - | -
Stearoyl-lipoteichoic acid synthesis n=24 unlinked D-alanine substituted | 24 D-alanine + 24 ATP + Stearoyllipoteichoic acid (n=24), linked, unsubstituted → 24 AMP + 24 Water + 24 Diphosphate + Stearoyllipoteichoic acid (n=24), linked, D-alanine substituted | cytoplasm | - | g.1506.peg.4300 | -
stearoyl-lipoteichoic acid synthesis (n=24), linked, N-acetylglucosamine substituted | Stearoyllipoteichoic acid (n=24), linked, unsubstituted + 24 UDP-N-acetyl-alpha-D-glucosamine(2-) ⇌ 24 proton + Stearoyllipoteichoic acid (n=24), linked, N-acetyl-D-glucosamine + 24 UDP | cytoplasm | 2.7.8.- | g.1506.peg.509 | -
Tetradecanoyl-CoA(myristoyl)-glycerol-3-phosphate O-acyltransferase | Glycerol 3-phosphate + Tetradecanoyl-CoA (n-C14:0CoA) ⇌ 1-tetradecanoyl-sn-glycerol 3-phosphate + Coenzyme A | cytoplasm | - | g.1506.peg.591 and (g.1506.peg.2702 or g.1506.peg.4827) | -
anteisoheptadecanoyl-lipoteichoic acid synthesis (n=24), linked, unsubstituted | 24 CDPglycerol + Diglucosyl-1,2 dianteisoheptadecanoylglycerol ⇌ Anteisoheptadecanoyllipoteichoic acid (n=24), linked, unsubstituted + 24 CMP + 24 proton | cytoplasm | 2.7.8.12 | - | -
Anteisoheptadecanoyl-lipoteichoic acid synthesis n=24 linked glucose substituted | Anteisoheptadecanoyllipoteichoic acid (n=24), linked, unsubstituted + 24 UDPglucose ⇌ Anteisoheptadecanoyllipoteichoic acid (n=24), linked, glucose substituted + 24 proton + 24 UDP | cytoplasm | - | - | -
Anteisoheptadecanoyl-lipoteichoic acid synthesis n=24 unlinked D-alanine substituted | Anteisoheptadecanoyllipoteichoic acid (n=24), linked, unsubstituted + 24 D-alanine + 24 ATP → Anteisoheptadecanoyllipoteichoic acid (n=24), linked, D-alanine substituted + 24 AMP + 24 Water + 24 Diphosphate | cytoplasm | - | g.1506.peg.4300 | -
anteisoheptadecanoyl-lipoteichoic acid synthesis (n=24), linked, N-acetylglucosamine substituted | Anteisoheptadecanoyllipoteichoic acid (n=24), linked, unsubstituted + 24 UDP-N-acetyl-alpha-D-glucosamine(2-) ⇌ Anteisoheptadecanoyllipoteichoic acid (n=24), linked, N-acetyl-D-glucosamine + 24 proton + 24 UDP | cytoplasm | 2.7.8.- | g.1506.peg.509 | -
Myristoyl-lipoteichoic acid synthesis n=24 unlinked D-alanine substituted | 24 D-alanine + 24 ATP + Myristoyllipoteichoic acid (n=24), linked, unsubstituted → 24 AMP + 24 Water + Myristoyllipoteichoic acid (n=24), linked, D-alanine substituted + 24 Diphosphate | cytoplasm | - | g.1506.peg.4300 | -
Palmitoyl-lipoteichoic acid synthesis n=24 unlinked D-alanine substituted | 24 D-alanine + 24 ATP + Palmitoyllipoteichoic acid (n=24), linked, unsubstituted → 24 AMP + 24 Water + Palmitoyllipoteichoic acid (n=24), linked, D-alanine substituted + 24 Diphosphate | cytoplasm | - | g.1506.peg.4300 | -
Anteisopentadecanoyl-lipoteichoic acid synthesis n=24 unlinked D-alanine substituted | Anteisopentadecanoyllipoteichoic acid (n=24), linked, unsubstituted + 24 D-alanine + 24 ATP → Anteisopentadecanoyllipoteichoic acid (n=24), linked, D-alanine substituted + 24 AMP + 24 Water + 24 Diphosphate | cytoplasm | - | g.1506.peg.4300 | -
Isotetradecanoyl-lipoteichoic acid synthesis n=24 unlinked D-alanine substituted | 24 D-alanine + 24 ATP + Isotetradecanoyllipoteichoic acid (n=24), linked, unsubstituted → 24 AMP + 24 Water + Isotetradecanoyllipoteichoic acid (n=24), linked, D-alanine substituted + 24 Diphosphate | cytoplasm | - | g.1506.peg.4300 | -
Isopentadecanoyl-lipoteichoic acid synthesis n=24 unlinked D-alanine substituted | 24 D-alanine + 24 ATP + Isopentadecanoyllipoteichoic acid (n=24), linked, unsubstituted → 24 AMP + 24 Water + Isopentadecanoyllipoteichoic acid (n=24), linked, D-alanine substituted + 24 Diphosphate | cytoplasm | - | g.1506.peg.4300 | -
Isohexadecanoyl-lipoteichoic acid synthesis n=24 unlinked D-alanine substituted | 24 D-alanine + 24 ATP + Isohexadecanoyllipoteichoic acid (n=24), linked, unsubstituted → 24 AMP + 24 Water + Isohexadecanoyllipoteichoic acid (n=24), linked, D-alanine substituted + 24 Diphosphate | cytoplasm | - | g.1506.peg.4300 | -
myristoyl-lipoteichoic acid synthesis (n=24), linked, N-acetylglucosamine substituted | Myristoyllipoteichoic acid (n=24), linked, unsubstituted + 24 UDP-N-acetyl-alpha-D-glucosamine(2-) ⇌ 24 proton + Myristoyllipoteichoic acid (n=24), linked, N-acetyl-D-glucosamine + 24 UDP | cytoplasm | 2.7.8.- | g.1506.peg.509 | -
palmitoyl-lipoteichoic acid synthesis (n=24), linked, N-acetylglucosamine substituted | Palmitoyllipoteichoic acid (n=24), linked, unsubstituted + 24 UDP-N-acetyl-alpha-D-glucosamine(2-) ⇌ 24 proton + Palmitoyllipoteichoic acid (n=24), linked, N-acetyl-D-glucosamine + 24 UDP | cytoplasm | 2.7.8.- | g.1506.peg.509 | -
anteisopentadecanoyl-lipoteichoic acid synthesis (n=24), linked, N-acetylglucosamine substituted | Anteisopentadecanoyllipoteichoic acid (n=24), linked, unsubstituted + 24 UDP-N-acetyl-alpha-D-glucosamine(2-) ⇌ Anteisopentadecanoyllipoteichoic acid (n=24), linked, N-acetyl-D-glucosamine + 24 proton + 24 UDP | cytoplasm | 2.7.8.- | g.1506.peg.509 | -
isotetradecanoyl-lipoteichoic acid synthesis (n=24), linked, N-acetylglucosamine substituted | Isotetradecanoyllipoteichoic acid (n=24), linked, unsubstituted + 24 UDP-N-acetyl-alpha-D-glucosamine(2-) ⇌ 24 proton + Isotetradecanoyllipoteichoic acid (n=24), linked, N-acetyl-D-glucosamine + 24 UDP | cytoplasm | 2.7.8.- | g.1506.peg.509 | -
isopentadecanoyl-lipoteichoic acid synthesis (n=24), linked, N-acetylglucosamine substituted | Isopentadecanoyllipoteichoic acid (n=24), linked, unsubstituted + 24 UDP-N-acetyl-alpha-D-glucosamine(2-) ⇌ 24 proton + Isopentadecanoyllipoteichoic acid (n=24), linked, N-acetyl-D-glucosamine + 24 UDP | cytoplasm | 2.7.8.- | g.1506.peg.509 | -
isohexadecanoyl-lipoteichoic acid synthesis (n=24), linked, N-acetylglucosamine substituted | Isohexadecanoyllipoteichoic acid (n=24), linked, unsubstituted + 24 UDP-N-acetyl-alpha-D-glucosamine(2-) ⇌ 24 proton + Isohexadecanoyllipoteichoic acid (n=24), linked, N-acetyl-D-glucosamine + 24 UDP | cytoplasm | 2.7.8.- | g.1506.peg.509 | -
UDP-N-acetylenolpyruvoylglucosamine reductase | proton + Nicotinamide adenine dinucleotide phosphate - reduced + UDP-N-acetyl-3-O-(1-carboxyvinyl)-D-glucosamine → Nicotinamide adenine dinucleotide phosphate + UDP-N-acetylmuramate | cytoplasm | 1.1.1.158 | g.1506.peg.3111 | -
UDP-N-acetylmuramoyl-L-alanine synthetase | L-alanine + ATP + UDP-N-acetylmuramate → ADP + proton + hydrogenphosphate + UDP-N-acetylmuramoyl-L-alanine | cytoplasm | 6.3.2.8 | g.1506.peg.3527 | -
UDP-N-acetylmuramoyl-L-alanyl-D-glutamate synthetase | ATP + D-Glutamate + UDP-N-acetylmuramoyl-L-alanine → ADP + proton + hydrogenphosphate + UDP-N-acetylmuramoyl-L-alanyl-D-glutamate | cytoplasm | 6.3.2.9 | g.1506.peg.226 or g.1506.peg.179 | -
UDP-N-acetylmuramoyl-L-alanyl-D-glutamyl-meso-2,6-diaminopimelate synthetase | meso-2,6-Diaminoheptanedioate + ATP + UDP-N-acetylmuramoyl-L-alanyl-D-glutamate → ADP + proton + hydrogenphosphate + UDP-N-acetylmuramoyl-L-alanyl-D-gamma-glutamyl-meso-2,6-diaminopimelate | cytoplasm | 6.3.2.13 | g.1506.peg.697 | -
UDP-N-acetylmuramoyl-L-alanyl-D-glutamyl-meso-2,6-diaminopimeloyl-D-alanyl-D-alanine synthetase | D-Alanyl-D-alanine + ATP + UDP-N-acetylmuramoyl-L-alanyl-D-gamma-glutamyl-meso-2,6-diaminopimelate → ADP + proton + hydrogenphosphate + UDP-N-acetylmuramoyl-L-alanyl-D-glutamyl-meso-2,6-diaminopimeloyl-D-alanyl-D-alanine | cytoplasm | 6.3.2.15 | - | -
Undecaprenyl diphosphate synthase | Farnesyl diphosphate + 8 Isopentenyl diphosphate → 8 Diphosphate + Undecaprenyl diphosphate | cytoplasm | 2.5.1.31 | g.1506.peg.596 | -

Genes: g.1506.peg.509, g.1506.peg.4430, g.1506.peg.4300, g.1506.peg.4341, g.1506.peg.4746, g.1506.peg.2128, g.1506.peg.771, g.1506.peg.508, g.1506.peg.313, g.1506.peg.1740, g.1506.peg.1586, g.1506.peg.2670, 444177.5.peg.227, g.1506.peg.748, g.1506.peg.17, g.1506.peg.300, g.1506.peg.591, g.1506.peg.4827, g.1506.peg.2702, g.1506.peg.180, g.1506.peg.1914, g.1506.peg.4411, g.1506.peg.3866, 444177.5.peg.4642, g.1506.peg.697, g.1506.peg.2282, g.1506.peg.226, g.1506.peg.179, g.1506.peg.3527, g.1506.peg.3111, g.1506.peg.2079, g.1506.peg.4455, g.1506.peg.596

Subsystem: Cell wall biosynthesis